Metabolic pathways - Acetivibrio thermocellus ATCC 27405 (part 4 of 5)
KEGG pathway cth01100
Organism: Acetivibrio thermocellus ATCC 27405 (Prokaryotes > Bacteria > Clostridia > Acetivibrio)
Genes are placed on KEGG's reference pathway by orthology. The organism may not use every step.

Further reactions
* (S)-Dihydroorotate <=> Orotate. (S)-Dihydroorotate + NAD+ <=> Orotate + H+ + NADH (R01869, EC 1.3.1.14). Catalysed by dihydroorotate dehydrogenase electron transfer subunit: Cthe_0948; dihydroorotate dehydrogenase (NAD+) catalytic subunit: Cthe_0947.
* Orotidine 5'-phosphate <=> UMP. Orotidine 5'-phosphate <=> UMP + CO2 (R00965, EC 4.1.1.23). Catalysed by orotidine-5'-phosphate decarboxylase: Cthe_0951.
* 7,8-Dihydroneopterin 3'-triphosphate <=> 6-Pyruvoyltetrahydropterin. 7,8-Dihydroneopterin 3'-triphosphate <=> 6-Pyruvoyltetrahydropterin + Triphosphate (R04286, EC 4.2.3.12). Catalysed by 6-pyruvoyltetrahydropterin/6-carboxytetrahydropterin synthase: Cthe_3106.
* 2,4-Bis(acetamido)-2,4,6-trideoxy-beta-L-altropyranose <=> Pseudaminic acid. 2,4-Bis(acetamido)-2,4,6-trideoxy-beta-L-altropyranose + Phosphoenolpyruvate + H2O <=> Pseudaminic acid + Orthophosphate (R09841, EC 2.5.1.97). Catalysed by pseudaminic acid synthase: Cthe_2229.
* LysW-gamma-L-lysine <=> L-Lysine. LysW-gamma-L-lysine + H2O <=> L-Lysine + alpha-Aminoadipate carrier protein LysW (R09779, EC 3.5.1.130). Catalysed by [amino group carrier protein]-lysine/ornithine hydrolase: Cthe_2568.
* O-Phospho-L-homoserine <=> L-Threonine. O-Phospho-L-homoserine + H2O <=> L-Threonine + Orthophosphate (R01466, EC 4.2.3.1). Catalysed by threonine synthase: Cthe_1381.
* LysW-L-ornithine <=> L-Ornithine. LysW-L-ornithine + H2O <=> L-Ornithine + alpha-Aminoadipate carrier protein LysW (R10933, EC 3.5.1.132). Catalysed by [amino group carrier protein]-lysine/ornithine hydrolase: Cthe_2568.
* Dimethylamine <=> 2-(Methylthio)ethanesulfonate. Dimethylamine + Coenzyme M <=> 2-(Methylthio)ethanesulfonate + Methylamine (R09999, EC 2.1.1.247, 2.1.1.249). Catalysed by dimethylamine corrinoid protein: Cthe_2784.
* 3-Aminopropanal <=> beta-Alanine. 3-Aminopropanal + NAD+ + H2O <=> beta-Alanine + NADH + H+ (R00904, EC 1.2.1.3). Catalysed by aldehyde dehydrogenase (NAD+): Cthe_2238.
* 8-Amino-7-(carboxyamino)nonanoate <=> Dethiobiotin. 8-Amino-7-(carboxyamino)nonanoate + ATP <=> Dethiobiotin + ADP + Orthophosphate (R12934, EC 6.3.3.3). Catalysed by dethiobiotin synthetase: Cthe_0021.
* Decaprenol phosphate + UDP-N-acetyl-D-glucosamine <=> GlcNAc-pyrophosphoryldecaprenol. UDP-N-acetyl-D-glucosamine + Decaprenol phosphate <=> UMP + GlcNAc-pyrophosphoryldecaprenol (R12075, EC 2.7.8.35). Catalysed by UDP-GlcNAc:undecaprenyl-phosphate/decaprenyl-phosphate GlcNAc-1-phosphate transferase: Cthe_2600.
* N4-Acetylaminobutanal <=> 4-Acetamidobutanoate. N4-Acetylaminobutanal + NAD+ + H2O <=> 4-Acetamidobutanoate + NADH + H+ (R05050, EC 1.2.1.3). Catalysed by aldehyde dehydrogenase (NAD+): Cthe_2238.
* UDP-alpha-D-galactose <=> UDP-glucose. UDP-glucose <=> UDP-alpha-D-galactose (R00291, EC 5.1.3.2). Catalysed by UDP-glucose 4-epimerase: Cthe_0186, Cthe_2558.
* 1-Acyl-sn-glycerol 3-phosphate <=> Phosphatidate. Phosphatidate + CoA <=> 1-Acyl-sn-glycerol 3-phosphate + Acyl-CoA (R02241, EC 2.3.1.51). Catalysed by 1-acyl-sn-glycerol-3-phosphate acyltransferase: Cthe_0713.
* 2,5-Dioxopentanoate <=> 2-Oxoglutarate. 2,5-Dioxopentanoate + NADP+ + H2O <=> 2-Oxoglutarate + NADPH + H+ (R00264, EC 1.2.1.3). Catalysed by aldehyde dehydrogenase (NAD+): Cthe_2238.
* (S)-1-Pyrroline-5-carboxylate <=> L-Proline. L-Proline + NAD+ <=> (S)-1-Pyrroline-5-carboxylate + NADH + H+ (R01248, EC 1.5.1.2). Catalysed by pyrroline-5-carboxylate reductase: Cthe_0672.
* 4-Amino-5-hydroxymethyl-2-methylpyrimidine diphosphate + 4-Methyl-5-(2-phosphooxyethyl)thiazole <=> Thiamin monophosphate. 4-Amino-5-hydroxymethyl-2-methylpyrimidine diphosphate + 4-Methyl-5-(2-phosphooxyethyl)thiazole <=> Diphosphate + Thiamin monophosphate (R03223, EC 2.5.1.3). Catalysed by thiamine-phosphate pyrophosphorylase: Cthe_0601.
* Pectin <=> Pectate. Pectin + n H2O <=> n Methanol + Pectate (R02362, EC 3.1.1.11). Catalysed by pectinesterase: Cthe_2949.
* Phosphatidate <=> CDP-diacylglycerol. CTP + Phosphatidate <=> Diphosphate + CDP-diacylglycerol (R01799, EC 2.7.7.41). Catalysed by phosphatidate cytidylyltransferase: Cthe_1000.
* L-Arogenate <=> L-Phenylalanine. L-Arogenate <=> L-Phenylalanine + H2O + CO2 (R00691, EC 4.2.1.51). Catalysed by prephenate dehydratase: Cthe_2260.
* UDP-N-acetyl-alpha-D-glucosamine <=> UDP-N-acetyl-D-mannosamine (R00420, EC 5.1.3.14). Catalysed by UDP-N-acetylglucosamine 2-epimerase (non-hydrolysing): Cthe_2601.
* Hexadecanoic acid <=> Palmitoyl-CoA. ATP + Hexadecanoic acid + CoA <=> AMP + Palmitoyl-CoA + Diphosphate (R01280, EC 6.2.1.3). Catalysed by long-chain-fatty-acid---CoA ligase: Cthe_0133, Cthe_1232, Cthe_3124.
* Ubiquinone + NADH + H+ => Ubiquinol + NAD+. Ubiquinone + NADH + H+ + 4 H+ <=> Ubiquinol + NAD+ + 4 H+ (R11945, EC 7.1.1.2). Catalysed by NADH-quinone oxidoreductase subunit E: Cthe_0428; NADH-quinone oxidoreductase subunit F: Cthe_0429; NADH-quinone oxidoreductase subunit G: Cthe_0430.
* D-Ribose 5-phosphate <=> 5-Phospho-alpha-D-ribose 1-diphosphate. ATP + D-Ribose 5-phosphate <=> AMP + 5-Phospho-alpha-D-ribose 1-diphosphate (R01049, EC 2.7.6.1). Catalysed by ribose-phosphate pyrophosphokinase: Cthe_2630.
* Malonyl-[acyl-carrier protein] + Hexadecanoyl-[acp] <=> 3-Oxostearoyl-[acp]. Hexadecanoyl-[acp] + Malonyl-[acyl-carrier protein] <=> 3-Oxostearoyl-[acp] + Acyl-carrier protein + CO2 (R07762, EC 2.3.1.179). Catalysed by 3-oxoacyl-[acyl-carrier-protein] synthase II: Cthe_0932.
* 3-Oxostearoyl-[acp] <=> (3R)-3-Hydroxyoctadecanoyl-[acyl-carrier protein]. 3-Oxostearoyl-[acp] + NADPH + H+ <=> (3R)-3-Hydroxyoctadecanoyl-[acyl-carrier protein] + NADP+ (R07763, EC 1.1.1.100). Catalysed by 3-oxoacyl-[acyl-carrier protein] reductase: Cthe_0934.
* (3R)-3-Hydroxyoctadecanoyl-[acyl-carrier protein] <=> (2E)-Octadecenoyl-[acp]. (3R)-3-Hydroxyoctadecanoyl-[acyl-carrier protein] <=> (2E)-Octadecenoyl-[acp] + H2O (R07764, EC 2.3.1.-, 4.2.1.-). Catalysed by 3-hydroxyacyl-[acyl-carrier-protein] dehydratase: Cthe_2625.
* (2E)-Octadecenoyl-[acp] <=> Octadecanoyl-[acyl-carrier protein]. (2E)-Octadecenoyl-[acp] + NADH + H+ <=> Octadecanoyl-[acyl-carrier protein] + NAD+ (R07765, EC 1.3.1.9). Catalysed by enoyl-[acyl-carrier protein] reductase I: Cthe_3169.
* CoA <=> Acyl-carrier protein. CoA + Apo-[acyl-carrier protein] <=> Adenosine 3',5'-bisphosphate + Acyl-carrier protein (R01625, EC 2.7.8.-). Catalysed by 4'-phosphopantetheinyl transferase: Cthe_0136, Cthe_0737.
* Pantetheine 4'-phosphate <=> Dephospho-CoA. Dephospho-CoA + H2O <=> Pantetheine 4'-phosphate + AMP (R03036, EC 3.6.1.9). Catalysed by nucleoside triphosphate diphosphatase: Cthe_2656.
* Propanoyl-CoA <=> Propanoyl phosphate. Propanoyl-CoA + Orthophosphate <=> Propanoyl phosphate + CoA (R00921, EC 2.3.1.8). Catalysed by phosphate acetyltransferase: Cthe_1029.
* L-Glutamate <=> L-Glutamine. L-Glutamine + H2O <=> L-Glutamate + Ammonia (R00256, EC 6.3.5.5). Catalysed by carbamoyl-phosphate synthase large subunit: Cthe_0949, Cthe_1868; carbamoyl-phosphate synthase small subunit: Cthe_0950, Cthe_1867.
* L-Glutamate <=> D-Glutamate (R00260, EC 5.1.1.3). Catalysed by glutamate racemase: Cthe_1937.
* 2-Oxoglutarate <=> L-Glutamate. 2 L-Glutamate + NADP+ <=> L-Glutamine + 2-Oxoglutarate + NADPH + H+ (R00114, EC 1.4.1.13). Catalysed by glutamate synthase (NADPH) small chain: Cthe_0372.
* (4R)-4-Hydroxy-2-oxoglutarate <=> L-erythro-4-Hydroxyglutamate. L-erythro-4-Hydroxyglutamate + 2-Oxoglutarate <=> (4R)-4-Hydroxy-2-oxoglutarate + L-Glutamate (R05052, EC 2.6.1.1). Catalysed by aspartate aminotransferase: Cthe_0755; aspartate aminotransferase: Cthe_0580.
* Ammonia <=> Hydroxylamine. Ammonia + NAD+ + H2O <=> Hydroxylamine + NADH + H+ (R00143, EC 1.7.99.1). Catalysed by hydroxylamine reductase: Cthe_0036.
* Acetate <=> Acetyl adenylate. ATP + Acetate <=> Diphosphate + Acetyl adenylate (R00316, EC 6.2.1.1). Catalysed by acetyl-CoA synthetase: Cthe_0551.
* Acetyl adenylate <=> Acetyl-CoA. Acetyl adenylate + CoA <=> AMP + Acetyl-CoA (R00236, EC 6.2.1.1). Catalysed by acetyl-CoA synthetase: Cthe_0551.
* Acetaldehyde <=> Acetate. Acetaldehyde + NAD+ + H2O <=> Acetate + NADH + H+ (R00710, EC 1.2.1.3). Catalysed by aldehyde dehydrogenase (NAD+): Cthe_2238.
* Pyruvate <=> Acetyl-CoA. Acetyl-CoA + Formate <=> CoA + Pyruvate (R00212, EC 2.3.1.54). Catalysed by formate C-acetyltransferase: Cthe_0505.
* Pyruvate <=> (S)-Lactate. (S)-Lactate + NAD+ <=> Pyruvate + NADH + H+ (R00703, EC 1.1.1.27). Catalysed by L-lactate dehydrogenase: Cthe_0345, Cthe_1053.
* Pyruvate <=> L-Cysteine. L-Cysteine + H2O <=> Hydrogen sulfide + Pyruvate + Ammonia (R00782, EC 4.4.1.13). Catalysed by cysteine-S-conjugate beta-lyase: Cthe_1559; cysteine-S-conjugate beta-lyase: Cthe_2800.
* L-Cystine <=> Thiocysteine. L-Cystine + H2O <=> Pyruvate + Ammonia + Thiocysteine (R02408, EC 4.4.1.13). Catalysed by cysteine-S-conjugate beta-lyase: Cthe_1559; cysteine-S-conjugate beta-lyase: Cthe_2800.
* L-Cysteate <=> 3-Sulfopyruvate. L-Cysteate + 2-Oxoglutarate <=> 3-Sulfopyruvate + L-Glutamate (R02433, EC 2.6.1.1). Catalysed by aspartate aminotransferase: Cthe_0755; aspartate aminotransferase: Cthe_0580.
* D-Alanine <=> D-Alanyl-D-alanine. ATP + 2 D-Alanine <=> ADP + Orthophosphate + D-Alanyl-D-alanine (R01150, EC 6.3.2.4). Catalysed by D-alanine-D-alanine ligase: Cthe_1938, Cthe_2647.
* 3-Sulfinylpyruvate <=> 3-Sulfino-L-alanine. 3-Sulfino-L-alanine + 2-Oxoglutarate <=> 3-Sulfinylpyruvate + L-Glutamate (R02619, EC 2.6.1.1). Catalysed by aspartate aminotransferase: Cthe_0755; aspartate aminotransferase: Cthe_0580.
* L-Cysteine + [Enzyme]-cysteine <=> [Enzyme]-S-sulfanylcysteine. [Enzyme]-cysteine + L-Cysteine <=> [Enzyme]-S-sulfanylcysteine + L-Alanine (R07460, EC 2.8.1.7). Catalysed by cysteine desulfurase: Cthe_0720, Cthe_1064.
* Mercaptopyruvate <=> L-Cysteine. L-Cysteine + 2-Oxoglutarate <=> Mercaptopyruvate + Glutamate (R00896, EC 2.6.1.1). Catalysed by aspartate aminotransferase: Cthe_0755; aspartate aminotransferase: Cthe_0580.
* Oxaloacetate <=> L-Aspartate. L-Aspartate + H2O + Oxygen <=> Oxaloacetate + Ammonia + Hydrogen peroxide (R00357, EC 1.4.3.16). Catalysed by L-aspartate oxidase: Cthe_2355.
* Oxaloacetate <=> Pyruvate. Oxaloacetate + 2 Sodium cation <=> Pyruvate + CO2 + 2 Sodium cation (R12212, EC 7.2.4.2). Catalysed by oxaloacetate decarboxylase (Na+ extruding) subunit alpha: Cthe_0701; carboxybiotin decarboxylase: Cthe_0509.
* Glycine <=> N,N-Dimethylglycine. 2 S-Adenosyl-L-methionine + Glycine <=> 2 S-Adenosyl-L-homocysteine + N,N-Dimethylglycine (R10060, EC 2.1.1.156). Catalysed by glycine/sarcosine N-methyltransferase: Cthe_1959.
* 5'-Methylthioadenosine <=> 5'-S-Methyl-5'-thioinosine. 5'-Methylthioadenosine + H2O <=> 5'-S-Methyl-5'-thioinosine + Ammonia (R09660, EC 3.5.4.31). Catalysed by 5-methylthioadenosine/S-adenosylhomocysteine deaminase: Cthe_1199.
* (S)-Methylmalonate semialdehyde <=> Methylmalonate. (S)-Methylmalonate semialdehyde + NAD+ + H2O <=> Methylmalonate + NADH + H+ (R03869, EC 1.2.1.3). Catalysed by aldehyde dehydrogenase (NAD+): Cthe_2238.
* Mandelonitrile <=> Prunasin. Prunasin + H2O <=> Mandelonitrile + D-Glucose (R02558, EC 3.2.1.21). Catalysed by beta-glucosidase: Cthe_1256; beta-glucosidase: Cthe_0212, Cthe_1428.
* Prunasin <=> Amygdalin. Prunasin + D-Glucose <=> Amygdalin + H2O (R02985, EC 3.2.1.21). Catalysed by beta-glucosidase: Cthe_1256; beta-glucosidase: Cthe_0212, Cthe_1428.
* Quercetin <=> Isoquercitrin. Isoquercitrin + H2O <=> Quercetin + beta-D-Glucose (R13065, EC 3.2.1.21). Catalysed by beta-glucosidase: Cthe_1256; beta-glucosidase: Cthe_0212, Cthe_1428.
* Glycerone phosphate <=> Methylglyoxal. Glycerone phosphate <=> Methylglyoxal + Orthophosphate (R01016, EC 4.2.3.3). Catalysed by methylglyoxal synthase: Cthe_0095.
* D-Fructose 6-phosphate <=> D-Fructose 1,6-bisphosphate. Diphosphate + D-Fructose 6-phosphate <=> Orthophosphate + D-Fructose 1,6-bisphosphate (R00764, EC 2.7.1.90). Catalysed by ATP-dependent phosphofructokinase / diphosphate-dependent phosphofructokinase: Cthe_0347.
* GTP <=> GMP. GTP + H2O <=> GMP + Diphosphate (R00426, EC 3.6.1.9). Catalysed by nucleoside triphosphate diphosphatase: Cthe_2656.
* GTP <=> Guanosine 3'-diphosphate 5'-triphosphate. ATP + GTP <=> AMP + Guanosine 3'-diphosphate 5'-triphosphate (R00429, EC 2.7.6.5). Catalysed by GTP diphosphokinase / guanosine-3',5'-bis(diphosphate) 3'-diphosphatase: Cthe_1344.
* Guanosine 3'-diphosphate 5'-triphosphate <=> Guanosine 3',5'-bis(diphosphate). Guanosine 3'-diphosphate 5'-triphosphate + H2O <=> Guanosine 3',5'-bis(diphosphate) + Orthophosphate (R03409, EC 3.6.1.11, 3.6.1.40). Catalysed by exopolyphosphatase / guanosine-5'-triphosphate,3'-diphosphate pyrophosphatase: Cthe_2578.
* Guanosine 3',5'-bis(diphosphate) <=> GDP. Guanosine 3',5'-bis(diphosphate) + H2O <=> GDP + Diphosphate (R00336, EC 3.1.7.2). Catalysed by GTP diphosphokinase / guanosine-3',5'-bis(diphosphate) 3'-diphosphatase: Cthe_1344.
* Guanine <=> GMP. GMP + Diphosphate <=> Guanine + 5-Phospho-alpha-D-ribose 1-diphosphate (R01229, EC 2.4.2.8). Catalysed by hypoxanthine phosphoribosyltransferase: Cthe_2254.
* Xanthine <=> Xanthosine 5'-phosphate. Xanthosine 5'-phosphate + Diphosphate <=> Xanthine + 5-Phospho-alpha-D-ribose 1-diphosphate (R02142, EC 2.4.2.8). Catalysed by hypoxanthine phosphoribosyltransferase: Cthe_2254.
* Xanthosine <=> Xanthine. Xanthosine + Orthophosphate <=> Xanthine + alpha-D-Ribose 1-phosphate (R02297, EC 2.4.2.1). Catalysed by purine-nucleoside phosphorylase: Cthe_1201; purine-nucleoside phosphorylase: Cthe_1575.
* dGTP <=> dGMP. dGTP + H2O <=> dGMP + Diphosphate (R01855, EC 3.6.1.-). Catalysed by XTP/dITP diphosphohydrolase: Cthe_0189.
* dGTP <=> Deoxyguanosine. dGTP + H2O <=> Deoxyguanosine + Triphosphate (R01856, EC 3.1.5.1). Catalysed by dGTPase: Cthe_0897, Cthe_2141.
* Deoxyguanosine <=> dGMP. dGMP + H2O <=> Deoxyguanosine + Orthophosphate (R01968, EC 3.1.3.89). Catalysed by 5'-deoxynucleotidase: Cthe_2359.
* Deoxyguanosine <=> Guanine. Deoxyguanosine + Orthophosphate <=> Guanine + 2-Deoxy-D-ribose 1-phosphate (R01969, EC 2.4.2.1). Catalysed by purine-nucleoside phosphorylase: Cthe_1201; purine-nucleoside phosphorylase: Cthe_1575.
* GTP <=> dGTP. GTP + Formate <=> dGTP + CO2 + H2O (R11633, EC 1.1.98.6). Catalysed by ribonucleoside-triphosphate reductase (formate): Cthe_0646.
* Dihydrofolate <=> Folate. Dihydrofolate + NAD+ <=> Folate + NADH + H+ (R02235, EC 1.5.1.3). Catalysed by dihydrofolate reductase: Cthe_1226.
* Folate <=> Tetrahydrofolate. Tetrahydrofolate + 2 NAD+ <=> Folate + 2 NADH + 2 H+ (R00937, EC 1.5.1.3). Catalysed by dihydrofolate reductase: Cthe_1226.
* Folinic acid <=> 5,10-Methenyltetrahydrofolate. ATP + Folinic acid + H+ <=> ADP + Orthophosphate + 5,10-Methenyltetrahydrofolate (R02301, EC 6.3.3.2). Catalysed by 5-formyltetrahydrofolate cyclo-ligase: Cthe_1295.
* Tetrahydrofolate <=> 10-Formyltetrahydrofolate. L-Methionyl-tRNA + 10-Formyltetrahydrofolate <=> Tetrahydrofolate + N-Formylmethionyl-tRNA (R03940, EC 2.1.2.9). Catalysed by methionyl-tRNA formyltransferase: Cthe_0568, Cthe_2224.
* Tetrahydrofolate <=> 5,10-Methenyltetrahydrofolate. 5'-Phosphoribosylglycinamide + 5,10-Methenyltetrahydrofolate + H2O <=> 5'-Phosphoribosyl-N-formylglycinamide + Tetrahydrofolate (R04326, EC 2.1.2.2). Catalysed by phosphoribosylglycinamide formyltransferase 1: Cthe_1247.
* Folate <=> Tetrahydrofolate. Tetrahydrofolate + 2 NADP+ <=> Folate + 2 NADPH + 2 H+ (R00940, EC 1.5.1.3). Catalysed by dihydrofolate reductase: Cthe_1226.
* Dihydrofolate <=> Folate. Dihydrofolate + NADP+ <=> Folate + NADPH + H+ (R02236, EC 1.5.1.3). Catalysed by dihydrofolate reductase: Cthe_1226.
* L-Methionine <=> Methanethiol. O-Acetyl-L-homoserine + Methanethiol <=> L-Methionine + Acetate (R00651, EC 2.5.1.49). Catalysed by O-acetylhomoserine (thiol)-lyase: Cthe_1569, Cthe_1842.
* Adenosine <=> Adenine. Adenosine + Orthophosphate <=> Adenine + alpha-D-Ribose 1-phosphate (R01561, EC 2.4.2.1). Catalysed by purine-nucleoside phosphorylase: Cthe_1201; purine-nucleoside phosphorylase: Cthe_1575; purine-nucleoside/S-methyl-5'-thioadenosine phosphorylase / adenosine deaminase: Cthe_0911.
* AMP <=> Adenine. AMP + Diphosphate <=> Adenine + 5-Phospho-alpha-D-ribose 1-diphosphate (R00190, EC 2.4.2.7). Catalysed by adenine phosphoribosyltransferase: Cthe_1345.
* ATP <=> AMP. ATP + H2O <=> AMP + Diphosphate (R00087, EC 3.6.1.9). Catalysed by nucleoside triphosphate diphosphatase: Cthe_2656.
* dADP <=> dAMP. ATP + dAMP <=> ADP + dADP (R01547, EC 2.7.4.3). Catalysed by adenylate kinase: Cthe_2924.
* dAMP <=> Deoxyadenosine. dAMP + H2O <=> Deoxyadenosine + Orthophosphate (R02088, EC 3.1.3.89). Catalysed by 5'-deoxynucleotidase: Cthe_2359.
* Deoxyadenosine <=> Adenine. Deoxyadenosine + Orthophosphate <=> Adenine + 2-Deoxy-D-ribose 1-phosphate (R02557, EC 2.4.2.1). Catalysed by purine-nucleoside phosphorylase: Cthe_1201; purine-nucleoside phosphorylase: Cthe_1575.
* ATP <=> dATP. ATP + Formate <=> dATP + CO2 + H2O (R11634, EC 1.1.98.6). Catalysed by ribonucleoside-triphosphate reductase (formate): Cthe_0646.
* Sulfite <=> Hydrogen sulfide. Sulfite + 3 NADH + 3 H+ <=> Hydrogen sulfide + 3 NAD+ + 3 H2O (R10146). Catalysed by anaerobic sulfite reductase subunit C: Cthe_2541.
* Cob(I)yrinate a,c diamide <=> Adenosyl cobyrinate a,c diamide. Cob(I)yrinate a,c diamide + ATP <=> Adenosyl cobyrinate a,c diamide + Triphosphate (R05220, EC 2.5.1.17). Catalysed by cob(I)alamin adenosyltransferase: Cthe_0965.
* 1-(5'-Phosphoribosyl)-5-amino-4-imidazolecarboxamide <=> 5-Amino-4-imidazolecarboxyamide. 1-(5'-Phosphoribosyl)-5-amino-4-imidazolecarboxamide + Diphosphate <=> 5-Amino-4-imidazolecarboxyamide + 5-Phospho-alpha-D-ribose 1-diphosphate (R04378, EC 2.4.2.7). Catalysed by adenine phosphoribosyltransferase: Cthe_1345.
* Hypoxanthine <=> Deoxyinosine. Deoxyinosine + Orthophosphate <=> Hypoxanthine + 2-Deoxy-D-ribose 1-phosphate (R02748, EC 2.4.2.1). Catalysed by purine-nucleoside phosphorylase: Cthe_1201; purine-nucleoside phosphorylase: Cthe_1575.
* IMP <=> Hypoxanthine. IMP + Diphosphate <=> Hypoxanthine + 5-Phospho-alpha-D-ribose 1-diphosphate (R01132, EC 2.4.2.8). Catalysed by hypoxanthine phosphoribosyltransferase: Cthe_2254.
* Dimethylallyl diphosphate <=> tRNA containing 6-isopentenyladenosine. Dimethylallyl diphosphate + tRNA adenine <=> Diphosphate + tRNA containing 6-isopentenyladenosine (R01122, EC 2.5.1.75). Catalysed by tRNA dimethylallyltransferase: Cthe_0775.
* 2-Oxobutanoate <=> Propanoyl-CoA. 2 Oxidized ferredoxin + 2-Oxobutanoate + CoA <=> 2 Reduced ferredoxin + Propanoyl-CoA + CO2 + 2 H+ (R01199, EC 1.2.7.1). Catalysed by pyruvate ferredoxin oxidoreductase alpha subunit: Cthe_2392, Cthe_2796; pyruvate ferredoxin oxidoreductase beta subunit: Cthe_2393, Cthe_2797; pyruvate ferredoxin oxidoreductase delta subunit: Cthe_2391, Cthe_2795; pyruvate ferredoxin oxidoreductase gamma subunit: Cthe_2390, Cthe_2794.
* 2-Oxobutanoate <=> Propanoyl-CoA. 2-Oxobutanoate + CoA <=> Propanoyl-CoA + Formate (R06987, EC 2.3.1.54). Catalysed by formate C-acetyltransferase: Cthe_0505.
* D-Fructose <=> D-Fructose 6-phosphate. ATP + D-Fructose <=> ADP + D-Fructose 6-phosphate (R00760, EC 2.7.1.4). Catalysed by fructokinase: Cthe_0389.
* D-Fructose 1-phosphate <=> Glycerone phosphate. D-Fructose 1-phosphate <=> Glycerone phosphate + D-Glyceraldehyde (R02568, EC 4.1.2.13). Catalysed by fructose-bisphosphate aldolase, class II: Cthe_0349.
* beta-D-Glucose <=> beta-D-Glucose 6-phosphate. ATP + beta-D-Glucose <=> ADP + beta-D-Glucose 6-phosphate (R01600, EC 2.7.1.2). Catalysed by glucokinase: Cthe_2938.
* alpha-D-Glucose <=> Dextrin. Dextrin + H2O <=> D-Glucose + Dextrin (R01791, EC 3.2.1.3). Catalysed by glucoamylase: Cthe_1787.
* CTP <=> CMP. CTP + H2O <=> CMP + Diphosphate (R00515, EC 3.6.1.9, 3.6.1.-). Catalysed by nucleoside triphosphate diphosphatase: Cthe_2656; nucleoside triphosphate pyrophosphatase: Cthe_0087.
* Cytidine <=> Uridine. Cytidine + H2O <=> Uridine + Ammonia (R01878, EC 3.5.4.5). Catalysed by cytidine deaminase: Cthe_1068, Cthe_1582.
* Cytidine <=> Cytosine. Cytidine + Orthophosphate <=> Cytosine + alpha-D-Ribose 1-phosphate (R02296, EC 2.4.2.2). Catalysed by pyrimidine-nucleoside phosphorylase: Cthe_0678.
* CMP <=> Cytidine. ATP + Cytidine <=> ADP + CMP (R00513, EC 2.7.1.48). Catalysed by uridine kinase: Cthe_0332.
* CMP <=> Cytidine. UTP + Cytidine <=> UDP + CMP (R00516). Catalysed by uridine kinase: Cthe_0332.
* CMP <=> Cytidine. GTP + Cytidine <=> GDP + CMP (R00517, EC 2.7.1.48). Catalysed by uridine kinase: Cthe_0332.
* CMP <=> Cytidine. dATP + Cytidine <=> dADP + CMP (R01548). Catalysed by uridine kinase: Cthe_0332.
* CMP <=> Cytidine. dGTP + Cytidine <=> dGDP + CMP (R02091). Catalysed by uridine kinase: Cthe_0332.
* CMP <=> Cytidine. dCTP + Cytidine <=> dCDP + CMP (R02371). Catalysed by uridine kinase: Cthe_0332.
* CMP <=> Cytidine. dUTP + Cytidine <=> dUDP + CMP (R02372). Catalysed by uridine kinase: Cthe_0332.
* CDP <=> CMP. ATP + CMP <=> ADP + CDP (R00512, EC 2.7.4.25). Catalysed by CMP/dCMP kinase: Cthe_0712.
* dCTP <=> dUTP. dCTP + H2O <=> dUTP + Ammonia (R02325, EC 3.5.4.13). Catalysed by dCTP deaminase: Cthe_1477.
* dUDP <=> dUMP. ATP + dUMP <=> ADP + dUDP (R02098, EC 2.7.4.9). Catalysed by dTMP kinase: Cthe_2107.
* dUMP <=> dCMP. dCMP + H2O <=> dUMP + Ammonia (R01663, EC 3.5.4.12). Catalysed by dCMP deaminase: Cthe_2599.
* dUTP <=> UTP. UTP + Formate <=> dUTP + CO2 + H2O (R11635, EC 1.1.98.6). Catalysed by ribonucleoside-triphosphate reductase (formate): Cthe_0646.
* CTP <=> dCTP. CTP + Formate <=> dCTP + CO2 + H2O (R11636, EC 1.1.98.6). Catalysed by ribonucleoside-triphosphate reductase (formate): Cthe_0646.
* Glutaconyl-1-CoA <=> Crotonoyl-CoA. Glutaconyl-1-CoA <=> Crotonoyl-CoA + CO2 (R03028, EC 1.3.8.6, 7.2.4.5). Catalysed by carboxybiotin decarboxylase: Cthe_0509.
* L-Serine <=> 5,10-Methylenetetrahydromethanopterin. L-Serine + 5,6,7,8-Tetrahydromethanopterin <=> 5,10-Methylenetetrahydromethanopterin + Glycine + H2O (R09099, EC 2.1.2.1). Catalysed by glycine hydroxymethyltransferase: Cthe_1058.
* Chitin <=> N-Acetyl-D-glucosamine. Chitin + H2O <=> N-Acetyl-D-glucosamine + Chitin (R01206, EC 3.2.1.14). Catalysed by chitinase: Cthe_0270.
* Chitin <=> Chitobiose. Chitin + H2O <=> Chitobiose + Chitin (R02334, EC 3.2.1.14). Catalysed by chitinase: Cthe_0270.
* Chitobiose <=> N-Acetyl-D-glucosamine. Chitobiose + H2O <=> 2 N-Acetyl-D-glucosamine (R00022, EC 3.2.1.52). Catalysed by beta-N-acetylhexosaminidase: Cthe_0322.
* Uroporphyrinogen I <=> Coproporphyrinogen I. Uroporphyrinogen I <=> Coproporphyrinogen I + 4 CO2 (R04972, EC 4.1.1.37). Catalysed by uroporphyrinogen decarboxylase: Cthe_2785.
* Hydroxyproline <=> L-1-Pyrroline-3-hydroxy-5-carboxylate. Hydroxyproline + NAD+ <=> L-1-Pyrroline-3-hydroxy-5-carboxylate + NADH + H+ (R03291, EC 1.5.1.2). Catalysed by pyrroline-5-carboxylate reductase: Cthe_0672.
* Hydroxyproline <=> L-1-Pyrroline-3-hydroxy-5-carboxylate. Hydroxyproline + NADP+ <=> L-1-Pyrroline-3-hydroxy-5-carboxylate + NADPH + H+ (R03293, EC 1.5.1.2). Catalysed by pyrroline-5-carboxylate reductase: Cthe_0672.
* alpha-D-Ribose 1-phosphate <=> D-Ribose 5-phosphate (R01057, EC 5.4.2.2, 5.4.2.7). Catalysed by phosphoglucomutase: Cthe_1265; phosphopentomutase: Cthe_0677.
* UMP <=> UTP. UTP + H2O <=> UMP + Diphosphate (R00662, EC 3.6.1.9, 3.6.1.-). Catalysed by nucleoside triphosphate diphosphatase: Cthe_2656; nucleoside triphosphate pyrophosphatase: Cthe_0087.
* UMP <=> Uracil. UMP + Diphosphate <=> Uracil + 5-Phospho-alpha-D-ribose 1-diphosphate (R00966, EC 2.4.2.9). Catalysed by uracil phosphoribosyltransferase: Cthe_2598; pyrimidine operon attenuation protein / uracil phosphoribosyltransferase: Cthe_0954.
* UMP <=> Uridine. UTP + Uridine <=> UDP + UMP (R00967). Catalysed by uridine kinase: Cthe_0332.
* UMP <=> Uridine. GTP + Uridine <=> GDP + UMP (R00968, EC 2.7.1.48). Catalysed by uridine kinase: Cthe_0332.
* UMP <=> Uridine. ITP + Uridine <=> IDP + UMP (R00970). Catalysed by uridine kinase: Cthe_0332.
* UMP <=> Uridine. dGTP + Uridine <=> dGDP + UMP (R01880). Catalysed by uridine kinase: Cthe_0332.
* UMP <=> Uridine. dTTP + Uridine <=> dTDP + UMP (R02097). Catalysed by uridine kinase: Cthe_0332.
* UMP <=> Uridine. dCTP + Uridine <=> dCDP + UMP (R02327). Catalysed by uridine kinase: Cthe_0332.
* UMP <=> Uridine. dUTP + Uridine <=> dUDP + UMP (R02332). Catalysed by uridine kinase: Cthe_0332.
* Thiamin diphosphate <=> Thiamin triphosphate. Thiamin diphosphate + ADP <=> Thiamin triphosphate + AMP (R11319, EC 2.7.4.3). Catalysed by adenylate kinase: Cthe_2924.
* 1-Phosphatidyl-D-myo-inositol <=> Inositol 1-phosphate. 1-Phosphatidyl-D-myo-inositol + H2O <=> Inositol 1-phosphate + 1,2-Diacyl-sn-glycerol (R03332, EC 3.1.4.3). Catalysed by phospholipase C: Cthe_3193.
* meso-2,6-Diaminoheptanedioate <=> UDP-N-acetylmuramoyl-L-alanyl-gamma-D-glutamyl-meso-2,6-diaminopimelate. ATP + UDP-N-acetylmuramoyl-L-alanyl-D-glutamate + meso-2,6-Diaminoheptanedioate <=> ADP + Orthophosphate + UDP-N-acetylmuramoyl-L-alanyl-gamma-D-glutamyl-meso-2,6-diaminopimelate (R02788, EC 6.3.2.13). Catalysed by UDP-N-acetylmuramoyl-L-alanyl-D-glutamate--2,6-diaminopimelate ligase: Cthe_0978.
* UDP-N-acetylmuramoyl-L-alanyl-gamma-D-glutamyl-meso-2,6-diaminopimelate <=> UDP-N-acetylmuramoyl-L-alanyl-D-glutamyl-6-carboxy-L-lysyl-D-alanyl-D-alanine. ATP + UDP-N-acetylmuramoyl-L-alanyl-gamma-D-glutamyl-meso-2,6-diaminopimelate + D-Alanyl-D-alanine <=> ADP + Orthophosphate + UDP-N-acetylmuramoyl-L-alanyl-D-glutamyl-6-carboxy-L-lysyl-D-alanyl-D-alanine (R04617, EC 6.3.2.10). Catalysed by UDP-N-acetylmuramoyl-tripeptide--D-alanyl-D-alanine ligase: Cthe_0977.
* UDP-N-acetylmuramoyl-L-alanyl-D-glutamyl-6-carboxy-L-lysyl-D-alanyl-D-alanine <=> Undecaprenyl-diphospho-N-acetylmuramoyl-L-alanyl-D-glutamyl-meso-2,6-diaminopimeloyl-D-alanyl-D-alanine. UDP-N-acetylmuramoyl-L-alanyl-D-glutamyl-6-carboxy-L-lysyl-D-alanyl-D-alanine + di-trans,poly-cis-Undecaprenyl phosphate <=> UMP + Undecaprenyl-diphospho-N-acetylmuramoyl-L-alanyl-D-glutamyl-meso-2,6-diaminopimeloyl-D-alanyl-D-alanine (R05630, EC 2.7.8.13). Catalysed by phospho-N-acetylmuramoyl-pentapeptide-transferase: Cthe_0976.
* Undecaprenyl-diphospho-N-acetylmuramoyl-L-alanyl-D-glutamyl-meso-2,6-diaminopimeloyl-D-alanyl-D-alanine <=> Undecaprenyl-diphospho-N-acetylmuramoyl-(N-acetylglucosamine)-L-alanyl-D-glutamyl-meso-2,6-diaminopimeloyl-D-alanyl-D-alanine. Undecaprenyl-diphospho-N-acetylmuramoyl-L-alanyl-D-glutamyl-meso-2,6-diaminopimeloyl-D-alanyl-D-alanine + UDP-N-acetyl-alpha-D-glucosamine <=> Undecaprenyl-diphospho-N-acetylmuramoyl-(N-acetylglucosamine)-L-alanyl-D-glutamyl-meso-2,6-diaminopimeloyl-D-alanyl-D-alanine + UDP (R05032, EC 2.4.1.227). Catalysed by UDP-N-acetylglucosamine--N-acetylmuramyl-(pentapeptide) pyrophosphoryl-undecaprenol N-acetylglucosamine transferase: Cthe_0974.
* UDP-glucose <=> D-Glucose 1-phosphate. UDP-glucose + H2O <=> UMP + D-Glucose 1-phosphate (R00287, EC 3.6.1.9). Catalysed by nucleoside triphosphate diphosphatase: Cthe_2656.
* Cellobiose <=> D-Glucose. Cellobiose + H2O <=> 2 D-Glucose (R00306, EC 3.2.1.21). Catalysed by beta-glucosidase: Cthe_1256; beta-glucosidase: Cthe_0212, Cthe_1428.
* Cellobiose <=> D-Glucose 1-phosphate. Cellobiose + Orthophosphate <=> D-Glucose 1-phosphate + D-Glucose (R00952, EC 2.4.1.20). Catalysed by cellobiose phosphorylase: Cthe_0275, Cthe_2989.
* Cellulose <=> Cellodextrin. Cellulose + H2O <=> Cellulose + Cellodextrin (R11307, EC 3.2.1.4). Catalysed by endoglucanase: Cthe_0040, Cthe_0043, Cthe_0274, Cthe_0405, Cthe_0412, Cthe_0413, Cthe_0433, Cthe_0536, Cthe_0543, Cthe_0578, Cthe_0624, Cthe_0625, Cthe_0745, Cthe_0797, Cthe_0825, Cthe_1471, Cthe_1472, Cthe_2147, Cthe_2193, Cthe_2360, Cthe_2760, Cthe_2761, Cthe_2807, Cthe_2812, Cthe_2872.
* Cellodextrin <=> Cellobiose. Cellodextrin + (n-2) H2O <=> (n-2) D-Glucose + Cellobiose (R02887, EC 3.2.1.21). Catalysed by beta-glucosidase: Cthe_1256; beta-glucosidase: Cthe_0212, Cthe_1428.
* Cellodextrin <=> Cellobiose (R11308, EC 3.2.1.4). Catalysed by endoglucanase: Cthe_0040, Cthe_0043, Cthe_0274, Cthe_0405, Cthe_0412, Cthe_0413, Cthe_0433, Cthe_0536, Cthe_0543, Cthe_0578, Cthe_0624, Cthe_0625, Cthe_0745, Cthe_0797, Cthe_0825, Cthe_1471, Cthe_1472, Cthe_2147, Cthe_2193, Cthe_2360, Cthe_2760, Cthe_2761, Cthe_2807, Cthe_2812, Cthe_2872.
* beta-D-Glucoside <=> D-Glucose. beta-D-Glucoside + H2O <=> D-Glucose + ROH (R03527, EC 3.2.1.21). Catalysed by beta-glucosidase: Cthe_1256; beta-glucosidase: Cthe_0212, Cthe_1428.
* D-Glucuronolactone <=> D-Glucarate. D-Glucuronolactone + NAD+ + 2 H2O <=> D-Glucarate + NADH + H+ (R02957, EC 1.2.1.3). Catalysed by aldehyde dehydrogenase (NAD+): Cthe_2238.
* O-Succinyl-L-homoserine <=> 2-Oxobutanoate. O-Succinyl-L-homoserine + H2O <=> 2-Oxobutanoate + Succinate + Ammonia (R00999, EC 2.5.1.48). Catalysed by cystathionine gamma-synthase: Cthe_2799.
* O-Succinyl-L-homoserine <=> L-Homocysteine. O-Succinyl-L-homoserine + Hydrogen sulfide <=> L-Homocysteine + Succinate (R01288, EC 2.5.1.48). Catalysed by cystathionine gamma-synthase: Cthe_2799.
* Indole-3-acetaldehyde <=> Indole-3-acetate. Indole-3-acetaldehyde + NAD+ + H2O <=> Indole-3-acetate + NADH + H+ (R02678, EC 1.2.1.3). Catalysed by aldehyde dehydrogenase (NAD+): Cthe_2238.
* Nicotinate D-ribonucleotide <=> Nicotinate. Nicotinate D-ribonucleotide + Diphosphate + ADP + Orthophosphate <=> Nicotinate + 5-Phospho-alpha-D-ribose 1-diphosphate + ATP + H2O + H+ (R01724, EC 6.3.4.21). Catalysed by nicotinate phosphoribosyltransferase: Cthe_1177.
* Nicotinate D-ribonucleotide <=> Deamino-NAD+. Deamino-NAD+ + H2O <=> AMP + Nicotinate D-ribonucleotide (R03004, EC 3.6.1.9). Catalysed by nucleoside triphosphate diphosphatase: Cthe_2656.
* Nicotinate D-ribonucleoside <=> Nicotinate. Nicotinate D-ribonucleoside + Orthophosphate <=> Nicotinate + alpha-D-Ribose 1-phosphate + H+ (R02295, EC 2.4.2.1). Catalysed by purine-nucleoside phosphorylase: Cthe_1201; purine-nucleoside phosphorylase: Cthe_1575.
* NAD+ <=> NADP+. ATP + NAD+ <=> ADP + NADP+ (R00104, EC 2.7.1.23). Catalysed by NAD+ kinase: Cthe_0816.
